One subsystem of Lactobacillus delbrueckii subsp. bulgaricus CNCM I-1632 (Tjmoutinho/Lactobacillus), a genome-scale metabolic model of Lactobacillus delbrueckii subsp. bulgaricus: 4 reactions and 3 genes.
The model file names no subsystems; reactions are grouped by the subsystem or pathway that their identifiers have in BiGG, VMH, KEGG or MetaCyc, so a group may be only a fragment of its pathway.

1. rxn04779, EC 3.5.4.-
   H2O + H+ + Cyromazine <-> NH3 + N-Cyclopropylammeline  (cytosol)
   Genes: 1042399_._3_._peg_._1227

2. rxn04780, EC 3.5.4.-
   H2O + H+ + N-Cyclopropylammeline <-> NH3 + N-Cyclopropylammelide  (cytosol)
   Genes: 1042399_._3_._peg_._1227

3. rxn04781, EC 3.5.4.-
   H2O + H+ + N-Cyclopropylammelide <-> Cyanuric acid + Cyclopropylamine  (cytosol)
   Genes: 1042399_._3_._peg_._1227

4. biuret amidohydrolase, EC 3.5.1.84
   H2O + Biuret <-> NH3 + Allophanate  (cytosol)
   Genes: 1042399_._3_._peg_._1079 or 1042399_._3_._peg_._571

Subsystem: Atrazine degradation